Reactions with no subsystem in Candidatus Kinetoplastibacterium crithidii TCC036E
Subsystem of Path2Models BMID000000142795, a genome-scale metabolic model of Candidatus Kinetoplastibacterium crithidii TCC036E. It holds 12 reactions and 17 genes.

1. 2-Acetolactate pyruvate-lyase (carboxylating) (MNXR56370_i), EC 2.2.1.6
   pyruvate + 2-Hydroxyethyl-ThPP <=> H(+) + 2-acetyllactate + Thiamine diphosphate  (intracellular)
   Genes: CDEE_0818 or CDEE_0819

2. 2-oxoglutarate:[dihydrolipoyllysine-residue succinyltransferase]-lipoyllysine 2-oxidoreductase (decarboxylating, acceptor-succinylating) (MNXR48458_i), EC 1.2.4.2
   2 H(+) + 2-oxoglutarate + Enzyme N6-(lipoyl)lysine <=> CO(2) + [Dihydrolipoyllysine-residue succinyltransferase] S-succinyldihydrolipoyllysine  (intracellular)
   Genes: CDEE_0556 or CDEE_0724 or CDEE_0726 or CDEE_0727

3. pyruvate:NAD+ 2-oxidoreductase (CoA-acetylating) (MNXR4132_i), EC 1.2.1.-, 1.2.1.51, 1.2.4.1, 1.8.1.4, 2.3.1.12
   CoA + pyruvate + NAD(+) <=> NADH(2-) + CO(2) + acetyl-CoA(4-)  (intracellular)
   Genes: CDEE_0553 or CDEE_0554 or CDEE_0556 or CDEE_0724

4. Acetyl-CoA:carbon-dioxide ligase (ADP-forming) (MNXR48676_i), EC 6.4.1.2
   acetyl-CoA(4-) + Carboxybiotin-carboxyl-carrier protein <=> malonyl-CoA(5-) + Holo-[carboxylase]  (intracellular)
   Genes: CDEE_0049 or CDEE_0050 or CDEE_0398 or CDEE_0767

5. biotin-carboxyl-carrier-protein:carbon-dioxide ligase (ADP-forming) (MNXR48675_i), EC 6.3.4.14
   ATP + bicarbonate + Holo-[carboxylase] <=> Carboxybiotin-carboxyl-carrier protein + ADP + phosphate  (intracellular)
   Genes: CDEE_0049 or CDEE_0050 or CDEE_0398 or CDEE_0767

6. 2-Oxoglutarate dehydrogenase complex (MNXR595_i), EC 1.2.1.52, 1.2.4.2, 1.8.1.4, 2.3.1.61
   CoA + 2-oxoglutarate + NAD(+) <=> NADH(2-) + CO(2) + succinyl-CoA(5-)  (intracellular)
   Genes: CDEE_0556 or CDEE_0724 or CDEE_0726 or CDEE_0727

7. RXN-13158.c (MNXR5662_i), EC 1.1.1.85
   NAD(+) + (2R,3S)-3-isopropylmalate(2-) <=> NADH(2-) + CO(2) + 4-methyl-2-oxopentanoate  (intracellular)
   Genes: CDEE_0465

8. L-Histidinol:NAD+ oxidoreductase (MNXR2968_i), EC 1.1.1.23
   3 H(+) + 2 NADH(2-) + L-histidine zwitterion <=> L-histidinol(1+) + H2O + 2 NAD(+)  (intracellular)
   Genes: CDEE_0237

9. 3-isopropylmalate dehydratase (MNXR6217_i), EC 4.2.1.33
   (2S)-2-isopropylmalate(2-) <=> (2R,3S)-3-isopropylmalate(2-)  (intracellular)
   Genes: CDEE_0462 or CDEE_0463

10. BIOMASS_REACTION
   glycine + L-tyrosine zwitterion + L-aspartate(1-) + L-lysinium(1+) + L-threonine zwitterion + L-isoleucine zwitterion + L-leucine zwitterion + L-valine zwitterion + L-argininium(1+) + L-asparagine zwitterion + glutamate(1-) + L-glutamine zwitterion + L-proline + L-histidine zwitterion + L-alanine zwitterion + L-serine + L-cysteine zwitterion + L-methionine zwitterion + L-phenylalanine + L-tryptophan zwitterion + AMP + GMP(3-) + CMP + UMP(2-) + dAMP + dGMP(2-) + dCMP(2-) + dTMP + glycogen + ATP => ADP + phosphate + biomass  (biomass)

11. R07465 (MNXR17319_i)
   2-iminoacetate + C15815 + L-tyrosine zwitterion <=> 4-methyl-5-(2-phosphonatooxyethyl)thiazole(2-)  (intracellular)
   Genes: CDEE_0283

12. R07464 (MNXR17318_i)
   4-methyl-5-(2-phosphonatooxyethyl)thiazole(2-) <=> C15815 + 1-deoxy-D-xylulose 5-phosphate(2-) + L-tyrosine zwitterion  (intracellular)
   Genes: CDEE_0283

Genes: CDEE_0049, CDEE_0050, CDEE_0398, CDEE_0767, CDEE_0818, CDEE_0819, CDEE_0283, CDEE_0553, CDEE_0554, CDEE_0556, CDEE_0724, CDEE_0726, CDEE_0727, CDEE_0465, CDEE_0462, CDEE_0463, CDEE_0237